Steroid hormone biosynthesis in Salinispora arenicola (strain CNS-205)
Subsystem of Path2Models BMID000000140763, a genome-scale metabolic model of Salinispora arenicola (strain CNS-205). It holds 4 reactions and 2 genes.
The model assigns no subsystems; reactions are grouped by the KEGG pathway of their KEGG reaction, so a group may be only a fragment of its pathway. Arrows are two-way because the pipeline did not curate directions.

- H(+) + NADH(2-) + 17alpha-hydroxyprogesterone <=> 17alpha-hydroxypregnenolone + NAD(+) in the intracellular. 17alpha-Hydroxypregnenolone:NAD+ 3-oxidoreductase (EC 1.1.1.145, 5.3.3.1), encoded by Sare_2441.
- H(+) + NADH(2-) + androstenedione <=> dehydroepiandrosterone + NAD(+) in the intracellular. 3beta-Hydroxyandrost-5-en-17-one:NAD+ 3-oxidoreductase/delta5-delta-4 isomerase (EC 1.1.1.145, 5.3.3.1), encoded by Sare_2441.
- H(+) + NADH(2-) + progesterone <=> pregnenolone + NAD(+) in the intracellular. Pregnenolone:NAD+ 3-oxidoreductase (EC 1.1.1.145, 1.1.1.51, 5.3.3.1), encoded by Sare_2441.
- H(+) + NADH(2-) + 3beta-hydroxy-5beta-pregnan-20-one <=> Pregnanediol + NAD(+) in the intracellular. Pregnanediol:NAD+ oxidoreductase (EC 1.1.1.53), encoded by Sare_2828.

Genes: Sare_2441, Sare_2828